Pathway: Vancomycin resistance - Campylobacter fetus subsp. venerealis 97/608
KEGG pathway cfx01502
Organism: Campylobacter fetus subsp. venerealis 97/608 (Prokaryotes > Bacteria > Campylobacterota > Campylobacter)
The steps and any description are KEGG's general ones. This genome's genes are matched to them by orthology.
Class: Human Diseases > Drug resistance: antimicrobial

Vancomycin (VCM) is a glycopeptide antibiotic agent that inhibits the synthesis of peptidolgycan in the production of bacterial cell walls. It is active in most Gram-positive bacteria and acts by binding to the D-Ala-D-Ala C-terminus of pentapeptide, thus blocking the addition of subunits to the peptidoglycan backbone. The resistance to VCM was first described among enterococci in the late 1980s in Europe. Subsequently, vancomycin-resistant enteococci (VRE) have been observed in many countries. The genes encoding resistance are carried on plasmids that can tranfer themselves from cell to cell and on tranponsons that can jump from plamids to the chromosome. Up to now, at least six resistance operon types are characterized, namely VanA, VanB, VanC, VanD, VanE and VanG. The VanA and VanB operons are detected on plasmids or in the chromosome, whereas the rest are found in the chromosome. In addition, Streptomyces, which is non-pathogenic, non-glycopeptide-producing actinomycete, also shows high-level resistance to VCM. In Streptomyces, novel genes (vanK and vanJ) are characterized with no counterparts found in the resistance clusters of pathogenic bacteria. The expression of vancomycin resistance pathway is induced by the VanS-VanR two component system, and D-Ala-D-Lac or D-Ala-D-Ser dipsipeptides are formed in place of D-Ala-D-Ala dipeptide. Thus, VCM cannot bind to pentadepsipeptide[D-Lac] or pentadepsipeptide[D-Ser]. The D-Ala-D-Lac variation shows high levels of resistance to VCM, especially in VanA type, wheras the D-Ala-D-Ser variation shows low levels of resistance. The modified pepidoglycan can interact with cross-linking enzymes (PBPs), thus cell wall is successfully formed.

[Genes]
ddlA (CFV97608_0873): D-alanine--D-alanine ligase [K01921; EC 6.3.2.4]
alr (CFV97608_1714): alanine racemase [K01775; EC 5.1.1.1]
murF (CFV97608_0876): D-alanyl-D-alanine-adding enzyme [K01929; EC 6.3.2.10]
mraY (CFV97608_1498): phospho-N-acetylmuramoyl-pentapeptide transferase [K01000; EC 2.7.8.13]
murG (CFV97608_0910): N-acetylglucosaminyl transferase [K02563; EC 2.4.1.227]
CFV97608_0215: putative D-alanyl-D-alanine carboxypeptidase VanY [K07260; EC 3.4.17.14]
